Exopolysaccharide biosynthesis - Riemerella anatipestifer RA-CH-2
KEGG pathway rae00543
Organism: Riemerella anatipestifer RA-CH-2 (Prokaryotes > Bacteria > Bacteroidota > Riemerella)
Derived from the reference map by orthology, which does not show that the pathway is active here.
Class: Metabolism > Glycan biosynthesis and metabolism

Genes:
* G148_0385: UDP-N-acetylmuramyl pentapeptide phosphotransferase/UDP-N-acetylglucosamine-1-phosphate transferase [K02851; EC 2.7.8.33, 2.7.8.35]
* G148_0759: putative membrane protein involved in D-alanine export [K19294]
* G148_0762: Acetyltransferase (isoleucine patch superfamily) [K00640; EC 2.3.1.30]
* G148_1959: Serine acetyltransferase [K00640; EC 2.3.1.30]
